Thiamine metabolism in Staphylococcus aureus subsp aureus T0131
Subsystem of AGORA2 Staphylococcus aureus subsp aureus T0131, a genome-scale metabolic model of Staphylococcus aureus subsp aureus T0131, version 2.01. It holds 9 reactions and 9 genes.

- Adenylyl-[ThiS protein] + S-sulfanylcysteine-[IscS protein] + NADPH <-> AMP + HS-[IscS protein] + NADP+ + Thiocarboxy-[ThiS protein] in the cytosol. tRNA uracil 4-sulfurtransferase, encoded by 1006543.3.1684_21.peg.
- ATP + L-cysteine + 1-deoxy-D-xylulose 5-phosphate + L-tyrosine -> 4-Hydroxy-benzyl alcohol + 4-Methyl-5-(2-phosphoethyl)-thiazole + L-alanine + AMP + CO2 + H2O + H+ + Diphosphate in the cytosol. thiazole phosphate synthesis, encoded by unknown genes and SAT0131_RS08425.
- 2-Methyl-4-amino-5-hydroxymethylpyrimidine diphosphate + 4-Methyl-5-(2-phosphoethyl)-thiazole + H+ -> Diphosphate + Thiamin monophosphate in the cytosol. thiamine-phosphate diphosphorylase (EC 2.5.1.3), encoded by SAT0131_RS11205.
- 2-Methyl-4-amino-5-hydroxymethylpyrimidine diphosphate + 4-Methyl-5-[2-(phosphonooxy)ethyl]-1,3-thiazole-2-carboxylate + 2 H+ <-> CO2 + Diphosphate + Thiamin monophosphate in the cytosol. Thiamine-phosphate diphosphorylase, encoded by 1006543.3.2071_5.peg.
- ATP + Thiamin -> AMP + H+ + Thiamine diphosphate in the cytosol. Thiamin Pyrophosphokinase (Ec 2.7.6.2), encoded by SAT0131_RS06255.
- H2O + Thiamin -> 4-Amino-5-hydroxymethyl-2-methylpyrimidine + 4-Methyl-5-(2-hydroxyethyl)-thiazole + H+ in the cytosol. thiaminase (EC 3.5.99.2), encoded by SAT0131_RS11220.
- 4-Amino-5-hydroxymethyl-2-methylpyrimidine + ATP -> 4-Amino-2-methyl-5-phosphomethylpyrimidine + ADP + H+ in the cytosol. hydroxymethylpyrimidine kinase (ATP) (EC 2.7.1.49), encoded by SAT0131_RS11215.
- 4-Amino-2-methyl-5-phosphomethylpyrimidine + ATP -> 2-Methyl-4-amino-5-hydroxymethylpyrimidine diphosphate + ADP in the cytosol. phosphomethylpyrimidine kinase (EC 2.7.4.7), encoded by 1006543.3.2073_18.peg.
- 4-Methyl-5-(2-hydroxyethyl)-thiazole + ATP -> 4-Methyl-5-(2-phosphoethyl)-thiazole + ADP + H+ in the cytosol. hydroxyethylthiazole kinase (EC 2.7.1.50), encoded by SAT0131_RS11210.

Genes: SAT0131_RS11210, SAT0131_RS11215, 1006543.3.2073_18.peg, 1006543.3.1684_21.peg, SAT0131_RS08425, SAT0131_RS06255, SAT0131_RS11220, SAT0131_RS11205, 1006543.3.2071_5.peg